SRR22360832_bin.28 (ParkinsonLab/Chicken_microbiome): (R)-cysteate degradation
Organism: an organism or community that the file does not name
7 reactions and 1 gene.

- 2-Oxoglutarate + L-Aspartate ⇌ L-Glutamate + Oxaloacetate in the cytosol. L-Aspartate:2-oxoglutarate aminotransferase (EC 2.6.1.1), encoded by k141_118501_12462_11308.
- 2-Oxoglutarate + L-Phenylalanine ⇌ L-Glutamate + Phenylpyruvate in the cytosol. L-Phenylalanine:2-oxoglutarate aminotransferase (EC 2.6.1.1, 2.6.1.57, 2.6.1.27), encoded by k141_118501_12462_11308.
- 2-Oxoglutarate + L-Tyrosine ⇌ L-Glutamate + p-hydroxyphenylpyruvate in the cytosol. L-Tyrosine:2-oxoglutarate aminotransferase (EC 2.6.1.1), encoded by k141_118501_12462_11308.
- 2-Oxoglutarate + L-Cysteine ⇌ L-Glutamate + Mercaptopyruvate in the cytosol. L-Cysteine:2-oxoglutarate aminotransferase (EC 2.6.1.1), encoded by k141_118501_12462_11308.
- 2-Oxoglutarate + L-Cysteate ⇌ L-Glutamate + 3-Sulfopyruvate in the cytosol. L-Cysteate:2-oxoglutarate aminotransferase (EC 2.6.1.1), encoded by k141_118501_12462_11308.
- 2-Oxoglutarate + 3-Sulfinoalanine ⇌ L-Glutamate + 3-Sulfinopyruvate in the cytosol. 3-Sulfino-L-alanine:2-oxoglutarate aminotransferase (EC 2.6.1.1), encoded by k141_118501_12462_11308.
- 2-Oxoglutarate + (2S,4R)-2-amino-4-hydroxypentanedioate ⇌ L-Glutamate + (2R)-2-hydroxy-4-oxopentanedioate in the cytosol. L-erythro-4-Hydroxyglutamate:2-oxoglutarate aminotransferase (EC 2.6.1.1), encoded by k141_118501_12462_11308.